GCA_000024945.1 (dienerlab/2026_strain_course): Reactions with no subsystem (part 2 of 2)
Organism: an organism or community that the file does not name
380 reactions and 75 genes.

172. Deoxycholate transporter
   H+ [cytosol] + Deoxycholate [cytosol] <-> H+ [extracellular space] + Deoxycholate [extracellular space]
   Genes: CP001820_1_1003 or CP001820_1_713

173. folate ABC transporter
   H2O [cytosol] + ATP [cytosol] + Folate [extracellular space] -> Phosphate [cytosol] + H+ [cytosol] + ADP [cytosol] + Folate [cytosol]
   Genes: CP001820_1_1466 or CP001820_1_1467

174. H2Ot5
   H2O [extracellular space] <-> H2O [cytosol]

175. Ammonia transport via diffusion
   NH3 [extracellular space] <-> NH3 [cytosol]

176. CO2 transporter via diffusion
   CO2 [extracellular space] <-> CO2 [cytosol]

177. O2 transport via diffusion
   O2 [extracellular space] <-> O2 [cytosol]

178. 5-Methylthio-D-ribose transport in/out via proton symport
   H+ [extracellular space] + 5-Methylthio-D-ribose [extracellular space] <-> H+ [cytosol] + 5-Methylthio-D-ribose [cytosol]

179. propionate transp or t in via proton symp or t, EC 2.A.20.-.-
   H+ [extracellular space] + Propionate [extracellular space] <-> H+ [cytosol] + Propionate [cytosol]

180. Urea transport via facilitate diffusion
   Urea [extracellular space] <-> Urea [cytosol]

181. (R)-Propane-1,2-diol transport via diffusion (extracellular to periplasm)
   (R)-1,2-Propanediol [cytosol] <-> (R)-1,2-Propanediol [extracellular space]

182. (S)-Propane-1,2-diol transport via diffusion (extracellular to periplasm)
   1,2-Propanediol [cytosol] <-> 1,2-Propanediol [extracellular space]

183. acetaldehyde transport via diffusion (extracellular to periplasm)
   Acetaldehyde [cytosol] <-> Acetaldehyde [extracellular space]

184. Cyanide transport via diffusion (extracellular to periplasm)
   HCN [cytosol] <-> HCN [extracellular space]

185. Dimethyl sulfoxide transport via diffusion (extracellular to periplasm)
   DMSO [cytosol] <-> DMSO [extracellular space]

186. Dimethyl sulfide transport via diffusion (extracellular to periplasm)
   Methyl sulfide [cytosol] <-> Methyl sulfide [extracellular space]

187. ethanol transport via diffusion (extracellular to periplasm)
   Ethanol [cytosol] <-> Ethanol [extracellular space]

188. Glyceraldehyde transport via diffusion (extracellular to periplasm)
   D-Glyceraldehyde [cytosol] <-> D-Glyceraldehyde [extracellular space]

189. hydrogen peroxide transport via diffusion (external)
   H2O2 [cytosol] <-> H2O2 [extracellular space]

190. Indole transport via diffusion (extracellular to periplasm)
   indol [cytosol] <-> indol [extracellular space]

191. molybdate transport via diffusion (extracellular to periplasm)
   Molybdate [cytosol] <-> Molybdate [extracellular space]

192. nitrious oxide transport via diffusion (extracellular to periplasm)
   Nitrous oxide [cytosol] <-> Nitrous oxide [extracellular space]

193. nitric oxide transport via diffusion (extracellular to periplasm)
   NO [cytosol] <-> NO [extracellular space]

194. propanal transport via diffusion (extracellular to periplasm)
   Propanal [cytosol] <-> Propanal [extracellular space]

195. Trimethylamine N-oxide transport via diffusion (extracellular to periplasm)
   (CH3)3NO [cytosol] <-> (CH3)3NO [extracellular space]

196. Methanethiol Transport
   MTTL [extracellular space] <-> MTTL [cytosol]

197. Methane Transport
   Methane [extracellular space] <-> Methane [cytosol]

198. CO transporter via diffusion
   H+ [extracellular space] + CO [cytosol] <-> H+ [cytosol] + CO [extracellular space]

199. Methanol diffusion
   Methanol [extracellular space] <-> Methanol [cytosol]

200. methanol:NAD+ oxidoreductase, EC 1.1.1.244
   NAD + Methanol <-> H+ + NADH + Formaldehyde  (cytosol)

201. formaldehyde transport via diffusion (extracellular to periplasm)
   Formaldehyde [cytosol] <-> Formaldehyde [extracellular space]

202. formaldehyde thf binding
   Formaldehyde + Tetrahydrofolate -> H2O + 5-10-Methylenetetrahydrofolate  (cytosol)

203. 5-methyltetrahydrofolate:ferredoxin oxidoreductase, EC 1.5.7.1
   2 H+ + 5-10-Methylenetetrahydrofolate + 2 Reducedferredoxin -> 5-Methyltetrahydrofolate + 2 Oxidizedferredoxin  (cytosol)

204. Nitrogen exchange, diffusion
   N2 [extracellular space] <-> N2 [cytosol]

205. Ex16
   hn [extracellular space] <-> hn [cytosol]

206. TrnRxn_cpd03662
   n-Butanol [cytosol] <-> n-Butanol [extracellular space]

207. Acetone diffusion
   Acetone [cytosol] <-> Acetone [extracellular space]

208. rxn90023_c0
   1,3-Propanediol [cytosol] <-> 1,3-Propanediol [extracellular space]

209. skatole diffusion
   Skatole [extracellular space] <-> Skatole [cytosol]

210. AMP:diphosphate phospho-D-ribosyltransferase, EC 2.4.2.8
   PRPP + Adenine -> PPi + H+ + AMP  (cytosol)

211. Sedoheptulose-7-phosphate:D-glyceraldehyde-3-phosphate glycolaldehyde transferase, EC 2.2.1.1
   Glyceraldehyde3-phosphate + Sedoheptulose7-phosphate <-> ribose-5-phosphate + D-Xylulose5-phosphate  (cytosol)

212. D-ribose-5-phosphate aldose-ketose-isomerase, EC 5.3.1.6
   ribose-5-phosphate <-> D-Ribulose5-phosphate  (cytosol)

213. 4-methyl-2-oxopentanoate:NAD+ oxidoreductase (CoA-mehtylpropanoylating), EC 1.2.1.25
   NAD + CoA + 4MOP -> CO2 + NADH + Isovaleryl-CoA  (cytosol)

214. b-ketoacyl synthetase (Iso-C17:0)
   17 H+ + 12 NADPH + 6 Malonyl-CoA + Isovaleryl-CoA -> 5 H2O + 6 CO2 + 12 NADP + 7 CoA + fa11  (cytosol)

215. FACOAL170(ISO), EC 6.2.1.2, 6.2.1.3
   ATP + CoA + fa11 -> PPi + AMP + fa11coa  (cytosol)

216. 2'-Deoxyguanosine 5'-monophosphate phosphohydrolase, EC 3.1.3.5
   H2O + dGMP -> Phosphate + Deoxyguanosine  (cytosol)

217. ATP:dTMP phosphotransferase, EC 2.7.4.13, 2.7.4.12
   H+ + ATP + dTMP <-> ADP + dTDP  (cytosol)

218. dTTP:alpha-D-glucose-1-phosphate thymidylyltransferase, EC 2.7.7.24
   Glucose-1-phosphate + TTP <-> PPi + dTDPglucose  (cytosol)

219. dTDPglucose 4,6-hydro-lyase, EC 4.2.1.46
   dTDPglucose -> H2O + dTDP-4-oxo-6-deoxy-D-glucose  (cytosol)

220. dTDP-6-deoxy-L-mannose:NADP+ 4-oxidoreductase (3,5-epimerizing), EC 1.1.1.-
   NADP + dTDP-rhamnose <-> H+ + NADPH + dTDP-4-oxo-6-deoxy-D-glucose  (cytosol)

221. ATP:pantetheine-4'-phosphate adenylyltransferase, EC 2.7.7.3
   ATP + Phosphopantetheine <-> PPi + Dephospho-CoA  (cytosol)

222. ATP:dephospho-CoA 3'-phosphotransferase, EC 2.7.1.24
   ATP + Dephospho-CoA -> H+ + ADP + CoA  (cytosol)

223. (S)-3-methyl-2-oxopentanoate:NAD+ 2-oxidoreductase (CoA-methylbutanoylating), EC 1.2.1.25
   NAD + CoA + 3MOP -> CO2 + NADH + 2-Methylbutyryl-CoA  (cytosol)

224. b-ketoacyl synthetase (Anteiso-C17:0)
   17 H+ + 12 NADPH + 6 Malonyl-CoA + 2-Methylbutyryl-CoA -> 5 H2O + 6 CO2 + 12 NADP + 7 CoA + fa12  (cytosol)

225. FACOAL170(anteiso), EC 6.2.1.2, 6.2.1.3
   ATP + CoA + fa12 -> PPi + AMP + fa12coa  (cytosol)

226. alpha-ribazole 5-phosphate phosphatase, EC 3.1.3.73
   H2O + alpha-Ribazole 5'-phosphate -> Phosphate + alpha-Ribazole  (cytosol)

227. spermidine transport via ABC system, EC 3.6.3.31
   H2O [cytosol] + ATP [cytosol] + Spermidine [extracellular space] -> Phosphate [cytosol] + H+ [cytosol] + ADP [cytosol] + Spermidine [cytosol]

228. thiamine transport via ABC system, EC 7.6.2.p
   H2O [cytosol] + ATP [cytosol] + Thiamin [extracellular space] -> Phosphate [cytosol] + H+ [cytosol] + ADP [cytosol] + Thiamin [cytosol]

229. ATP:thiamine phosphotransferase, EC 2.7.1.89
   ATP + Thiamin -> H+ + ADP + Thiamine phosphate  (cytosol)

230. Riboflavin permease
   Riboflavin [extracellular space] <-> Riboflavin [cytosol]

231. (3R)-3-Hydroxybutanoyl-[acyl-carrier-protein] hydro-lyase, EC 2.3.1.85, 2.3.1.86, 4.2.1.58
   D-3-Hydroxydodecanoyl-[acp] -> H2O + (2E)-Dodecenoyl-[acp]  (cytosol)

232. chorismate transport in/out via proton symport
   H+ [extracellular space] + Chorismate [extracellular space] <-> H+ [cytosol] + Chorismate [cytosol]

233. Chorismate hydroxymutase, EC 5.4.4.2, 5.4.99.6
   Chorismate <-> Isochorismate  (cytosol)

234. Chorismate pyruvatemutase, EC 5.4.99.5
   Chorismate -> Prephenate  (cytosol)

235. prephenate hydro-lyase (decarboxylating; phenylpyruvate-forming), EC 4.2.1.51
   H+ + Prephenate -> H2O + CO2 + Phenylpyruvate  (cytosol)

236. Prephenate:NAD+ oxidoreductase(decarboxylating), EC 1.3.1.12
   NAD + Prephenate -> CO2 + NADH + p-hydroxyphenylpyruvate  (cytosol)

237. cytosine transport in via proton symport
   H+ [extracellular space] + Cytosine [extracellular space] <-> H+ [cytosol] + Cytosine [cytosol]

238. (3R)-3-hydroxymyristoyl-[acyl-carrier protein]:UDP-3-O-[(3R)-3-hydroxymyristoyl]-alpha-D-glucosamine N-acetyltransferase, EC 2.3.1.191
   UDP-3-O-(beta-hydroxymyristoyl)-D-glucosamine + HMA -> H+ + UDP-2,3-bis(3-hydroxytetradecanoyl)glucosamine + ACP  (cytosol)

239. UDP-2,3-bis[(3R)-3-hydroxymyristoyl]-alpha-D-glucosamine 2,3-bis[(3R)-3-hydroxymyristoyl]-beta-D-glucosaminyl 1-phosphate phosphohydrolase, EC 3.6.1.54
   H2O + UDP-2,3-bis(3-hydroxytetradecanoyl)glucosamine -> 2 H+ + UMP + Lipid X  (cytosol)

240. Uridine 5'-monophosphate phosphohydrolase, EC 3.1.3.5
   H2O + UMP -> Phosphate + Uridine  (cytosol)

241. (R)-3-Hydroxytetradecanoly-[acyl-carrier-protein]:UDP-N-acetyl-glucosamine 3-O-(3-hydroxytetradecanoyl)transferase, EC 2.3.1.129
   UDP-N-acetylglucosamine + HMA -> UDP-3-O-(beta-hydroxymyristoyl)-N-acetylglucosamine + ACP  (cytosol)

242. Endotoxin Synthesis (lauroyl transferase), EC 2.3.1.241
   kdo2-lipid iva + Dodecanoyl-ACP -> ACP + Lauroyl-KDO2-lipid IV(A)  (cytosol)

243. Endotoxin Synthesis (myristoyl transferase), EC 2.3.1.243
   Myristoyl-ACP + Lauroyl-KDO2-lipid IV(A) -> ACP + kdo2-lipid a  (cytosol)

244. heptosyltransferase I (LPS core synthesis), EC 2.4.-.-
   ADP-L-glycero-D-manno-heptose + kdo2-lipid a -> ADP + heptosyl-kdo2-lipidA  (cytosol)

245. heptosyltransferase II (LPS core synthesis), EC 2.4.99.24
   ADP-L-glycero-D-manno-heptose + heptosyl-kdo2-lipidA <-> ADP + heptosyl-heptosyl-kdo2-lipidA  (cytosol)

246. LPS heptose kinase I (LPS core synthesis)
   ATP + heptosyl-heptosyl-kdo2-lipidA -> H+ + ADP + phospho-heptosyl-heptosyl-kdo2-lipidA  (cytosol)

247. heptosyltransferase III (LPS core synthesis)
   ADP-L-glycero-D-manno-heptose + phospho-heptosyl-heptosyl-kdo2-lipidA <-> ADP + heptosyl-phospho-heptosyl-heptosyl-kdo2-lipidA  (cytosol)

248. LPS heptose kinase II (LPS core synthesis)
   ATP + heptosyl-phospho-heptosyl-heptosyl-kdo2-lipidA -> H+ + ADP + phospho-heptosyl-phospho-heptosyl-heptosyl-kdo2-lipidA  (cytosol)

249. 3-deoxy-D-manno-octulosonic acid transferase III (LPS core biosynthesis)
   CMP-KDO + phospho-heptosyl-phospho-heptosyl-heptosyl-kdo2-lipidA -> H+ + CMP + kdo-phospho-heptosyl-phospho-heptosyl-heptosyl-kdo2-lipidA  (cytosol)

250. rhamnosyltransferase I (LPS core biosynthesis)
   4 H+ + kdo-phospho-heptosyl-phospho-heptosyl-heptosyl-kdo2-lipidA + dTDP-rhamnose -> dTDP + inner core oligosaccharide lipid A  (cytosol)

251. glucosyltransferase I (LPS core synthesis)
   UDP-glucose + inner core oligosaccharide lipid A -> 4 H+ + UDP + glucosyl-inner core oligosaccharide lipid A  (cytosol)

252. galactosyltransferase I (LPS core synthesis)
   UDP-glucose + glucosyl-inner core oligosaccharide lipid A <-> UDP + galactosyl-glucosyl-inner core oligosaccharide lipid A  (cytosol)

253. glucosyltransferase II (LPS core synthesis)
   UDP-glucose + galactosyl-glucosyl-inner core oligosaccharide lipid A <-> UDP + glucosyl-galactosyl-glucosyl-inner core oligosaccharide lipid A  (cytosol)

254. glucosyltransferase III (LPS core synthesis)
   UDP-glucose + glucosyl-galactosyl-glucosyl-inner core oligosaccharide lipid A <-> UDP + glucosyl-glucosyl-galactosyl-glucosyl-inner core oligosaccharide lipid A  (cytosol)

255. heptosyltransferase IV (LPS core synthesis)
   ADP-L-glycero-D-manno-heptose + glucosyl-glucosyl-galactosyl-glucosyl-inner core oligosaccharide lipid A <-> ADP + core oligosaccharide lipid A  (cytosol)

256. 1,2 diacylglycerol transport via flipping (periplasm to cytoplasm, n-C18:0)
   1,2-Diacyl-sn-glycerol dioctadecanoyl [extracellular space] <-> 1,2-Diacyl-sn-glycerol dioctadecanoyl [cytosol]

257. diacylglycerol kinase (n-C18:0), EC 2.7.1.107
   ATP + 1,2-Diacyl-sn-glycerol dioctadecanoyl -> ADP + 1,2-dioctadecanoyl-sn-glycerol 3-phosphate  (cytosol)

258. CDP-diacylglycerol synthetase (n-C18:0), EC 2.7.7.41
   CTP + 1,2-dioctadecanoyl-sn-glycerol 3-phosphate -> PPi + H+ + CDP-1,2-dioctadecanoylglycerol  (cytosol)

259. Chloride/proton antiport
   H+ [cytosol] + 2 Cl- [extracellular space] <-> H+ [extracellular space] + 2 Cl- [cytosol]

260. magnesium (Mg+2) transport in/out via proton antiport (periplasm)
   2 H+ [cytosol] + Mg [extracellular space] <-> Mg [cytosol] + 2 H+ [extracellular space]

261. (2E,6E)-farnesyl-diphosphate:isopentenyl-diphosphate farnesyltranstransferase (adding 5 isopentenyl units), EC 2.5.1.90
   5 Isopentenyldiphosphate + Farnesyldiphosphate -> 5 PPi + 5 H+ + Farnesylfarnesylgeraniol  (cytosol)

262. 1,4-dihydroxy-2-naphthoate octaprenyltransferase, EC 2.5.1.74
   1-4-Dihydroxy-2-naphthoate + Farnesylfarnesylgeraniol -> PPi + CO2 + 2-Demethylmenaquinol 8  (cytosol)

263. Pantothenate sodium symporter (periplasm)
   Na+ [extracellular space] + PAN [extracellular space] <-> PAN [cytosol] + Na+ [cytosol]

264. Transport of nicotinamide mononucleotide, extracellular
   H+ [extracellular space] + Nicotinamide ribonucleotide [extracellular space] <-> H+ [cytosol] + Nicotinamide ribonucleotide [cytosol]

265. ATP:nicotinamide-nucleotide adenylyltransferase, EC 2.7.7.18
   ATP + Nicotinamide ribonucleotide <-> PPi + NAD  (cytosol)

266. Nicotinamide ribonucleotide phosphohydrolase, EC 3.1.3.5
   H2O + Nicotinamide ribonucleotide -> Phosphate + N-Ribosylnicotinamide  (cytosol)

267. NAD kinase (dGTP), EC 2.7.1.23
   NAD + dGTP -> H+ + NADP + dGDP  (cytosol)

268. CoA transporter
   CoA [extracellular space] <-> CoA [cytosol]

269. Glutathione transport via proton symport
   H+ [extracellular space] + GSH [extracellular space] <-> H+ [cytosol] + GSH [cytosol]

270. Pyridoxal transport
   Pyridoxal [extracellular space] <-> Pyridoxal [cytosol]

271. ATP:pyridoxal 5'-phosphotransferase, EC 2.7.1.35
   ATP + Pyridoxal -> H+ + ADP + Pyridoxal phosphate  (cytosol)

272. Siroheme transport via ABC system
   H2O [cytosol] + ATP [cytosol] + Siroheme [extracellular space] -> Phosphate [cytosol] + H+ [cytosol] + ADP [cytosol] + Siroheme [cytosol]

273. Riboflavin-5-phosphate phosphohydrolase (acid optimum), EC 3.1.3.2, 3.1.3.1
   H2O + FMN -> Phosphate + Riboflavin  (cytosol)

274. D-Glucitol:NAD+ 2-oxidoreductase, EC 1.1.1.14
   NAD + Sorbitol <-> H+ + NADH + D-Fructose  (cytosol)

275. ATP:D-fructose 6-phosphotransferase, EC 2.7.1.4
   ATP + D-Fructose -> H+ + ADP + D-fructose-6-phosphate  (cytosol)

276. D-fructose transport in via proton symport
   H+ [extracellular space] + D-Fructose [extracellular space] <-> H+ [cytosol] + D-Fructose [cytosol]

277. Thymidylate 5'-phosphohydrolase, EC 3.1.3.5
   H2O + dTMP -> Phosphate + Thymidine  (cytosol)

278. Xanthosine 5'-phosphate phosphohydrolase, EC 3.1.3.5
   H2O + XMP -> Phosphate + Xanthosine  (cytosol)

279. Methylmalonyl-CoA epimerase, EC 5.1.99.1
   L-methylmalonyl-CoA <-> D-methylmalonyl-CoA  (cytosol)

280. rxn03874, EC 4.2.1.55
   H2O + H+ + Crotonyl-CoA <-> 3-Hydroxybutanoyl-CoA  (cytosol)

281. rxn11334
   H+ [extracellular space] + Nicotinamide [extracellular space] <-> H+ [cytosol] + Nicotinamide [cytosol]

282. NADP+ 2'-phosphohydrolase, EC 3.1.3.2, 3.1.3.1
   H2O + NADP -> Phosphate + NAD  (cytosol)

283. Inosine 5'-monophosphate phosphohydrolase, EC 3.1.3.5
   H2O + IMP -> Phosphate + Inosine  (cytosol)

284. INSt2r
   H+ [extracellular space] + Inosine [extracellular space] <-> H+ [cytosol] + Inosine [cytosol]

285. 3-isopropylmalate dehydratase, EC 4.2.1.33
   2-Isopropylmalate <-> 3-Isopropylmalate  (cytosol)

286. 2'-Deoxyuridine 5'-monophosphate phosphohydrolase, EC 3.1.3.5
   H2O + dUMP -> Phosphate + Deoxyuridine  (cytosol)

287. 4-Guanidinobutanamide amidohydrolase, EC 3.5.1.4
   H2O + 4-Guanidinobutanamide -> NH3 + 4-Guanidinobutanoate  (cytosol)

288. formate transport in via proton symport
   H+ [extracellular space] + Formate [extracellular space] <-> H+ [cytosol] + Formate [cytosol]

289. formate dehydrogenase (hydrogenase), EC 1.17.98.4
   H+ + Formate -> CO2 + H2  (cytosol)

290. hydrogen transport via diffusion (extracellular to periplasm)
   H2 [cytosol] <-> H2 [extracellular space]

291. carbonate hydro-lyase (carbon-dioxide-forming), EC 4.2.1.1
   H+ + H2CO3 <-> H2O + CO2  (cytosol)

292. 3-Hydroxypropionyl-CoA hydro-lyase, EC 4.2.1.17
   3-Hydroxypropanoyl-CoA <-> H2O + Acrylyl-CoA  (cytosol)

293. acryloyl-CoA reductase, EC 1.3.1.95
   NADH + Acrylyl-CoA -> NAD + Propionyl-CoA  (cytosol)

294. rxn05118, EC 2.6.1.82
   4-Aminobutanal <-> H2O + 1-Pyrroline  (cytosol)

295. ADNt2r
   H+ [extracellular space] + Adenosine [extracellular space] <-> H+ [cytosol] + Adenosine [cytosol]

296. Adenosine 5'-monophosphate phosphohydrolase, EC 3.1.3.5
   H2O + AMP -> Phosphate + Adenosine  (cytosol)

297. Galactitol:NAD+ 2-oxidoreductase, EC 1.1.1.16
   NAD + Dulcose <-> H+ + NADH + D-Tagatose  (cytosol)

298. ATP:D-tagatose 6-phosphotransferase, EC 2.7.1.101
   ATP + D-Tagatose -> H+ + ADP + D-Tagatose 6-phosphate  (cytosol)

299. 10-Formyltetrahydrofolate:5'-phosphoribosylglycinamide formyltransferase, EC 2.1.2.2
   10-Formyltetrahydrofolate + GAR <-> H+ + Tetrahydrofolate + N-Formyl-GAR  (cytosol)

300. ATP:shikimate 3-phosphotransferase, EC 2.7.1.71
   ATP + Shikimate -> H+ + ADP + 3-phosphoshikimate  (cytosol)

301. Shikimate:NADP+ 3-oxidoreductase, EC 1.1.1.25
   NADP + Shikimate <-> H+ + NADPH + 3-Dehydroshikimate  (cytosol)

302. Cytidine-5'-monophosphate phosphohydrolase, EC 3.1.3.5
   H2O + CMP -> Phosphate + Cytidine  (cytosol)

303. mannitol transport via PEP:Pyr PTS
   Phosphoenolpyruvate [cytosol] + D-Mannitol [extracellular space] -> Pyruvate [cytosol] + D-mannitol-1-phosphate [cytosol]

304. D-Mannitol-1-phosphate:NAD+ 5-oxidoreductase, EC 1.1.1.140
   NAD + D-mannitol-1-phosphate <-> H+ + NADH + 6-O-phosphonato-beta-D-fructofuranose  (cytosol)

305. 2'-Deoxyadenosine 5'-monophosphate phosphohydrolase, EC 3.1.3.5
   H2O + dAMP -> Phosphate + Deoxyadenosine  (cytosol)

306. NAD transport, nuclear through pores
   NAD [extracellular space] <-> NAD [cytosol]

307. TRANS-RXNAVI-26716.ce
   GTP [cytosol] + H+ [extracellular space] -> H+ [cytosol] + GTP [extracellular space]

308. sulfate transport exchange via proton symport
   H+ [extracellular space] + Sulfite [extracellular space] <-> H+ [cytosol] + Sulfite [cytosol]

309. sulphite reductase, EC 1.8.7.1
   6 H+ + Sulfite + 6 Reducedferredoxin -> 3 H2O + H2S + 6 Oxidizedferredoxin  (cytosol)

310. h2s transport (periplasm)
   H+ [cytosol] + H2S [cytosol] <-> H+ [extracellular space] + H2S [extracellular space]

311. Taurine transport via proton symport
   H+ [extracellular space] + Taurine [extracellular space] <-> H+ [cytosol] + Taurine [cytosol]

312. acyl-coenzyme A ligase, EC 6.2.1.2, 6.2.1.3
   ATP + CoA + ddca -> PPi + H+ + AMP + Lauroyl-CoA  (cytosol)

313. acyl-CoA oxidase (dodecanoyl-CoA), peroxisomal, EC 1.3.3.6
   O2 + Lauroyl-CoA -> H2O2 + (2E)-Dodecenoyl-CoA  (cytosol)

314. GTP 7,8-8,9-dihydrolase, EC 3.5.4.16
   H2O + GTP -> 2 H+ + Formate + 7,8-Dihydroneopterin 3'-triphosphate  (cytosol)

315. 2-Amino-4-hydroxy-6-(erythro-1,2,3-trihydroxypropyl) dihydropteridine triphosphate phosphohydrolase (alkaline optimum), EC 3.1.3.2, 3.1.3.1
   3 H2O + 7,8-Dihydroneopterin 3'-triphosphate -> 3 Phosphate + 2 H+ + Dihydroneopterin  (cytosol)

316. 2-amino-4-hydroxy-6-(D-erythro-1,2,3-trihydroxypropyl)-7,8-dihydropteridine glycolaldehyde-lyase, EC 4.1.2.25
   Dihydroneopterin -> Glycolaldehyde + 6-hydroxymethyl dihydropterin  (cytosol)

317. 4-amino-4-deoxychorismate pyruvate-lyase, EC 4.1.3.38
   ADC -> H+ + Pyruvate + ABEE  (cytosol)

318. L-2-amino-3-oxobutanoate decarboxylation (spontaneous)
   H+ + L-2-Amino-acetoacetate -> CO2 + Aminoacetone  (cytosol)

319. NADPH:oxidized-thioredoxin oxidoreductase, EC 1.8.1.9
   H+ + NADPH + trdox -> NADP + trdrd  (cytosol)

320. D-glucose transport in via proton symport
   D-Glucose [extracellular space] + H+ [extracellular space] -> H+ [cytosol] + D-Glucose [cytosol]

321. N-acetylneuraminate proton symport
   H+ [extracellular space] + Neu5Ac [extracellular space] <-> H+ [cytosol] + Neu5Ac [cytosol]

322. Heme transport via ABC system
   H2O [cytosol] + ATP [cytosol] + Heme [extracellular space] -> Phosphate [cytosol] + H+ [cytosol] + ADP [cytosol] + Heme [cytosol]

323. heme-transporting ATPase, EC 3.6.3.41
   H2O [cytosol] + ATP [cytosol] + Heme [cytosol] -> Phosphate [cytosol] + H+ [cytosol] + ADP [cytosol] + Heme [extracellular space]

324. zinc transport via ABC system, EC 3.A.1.15.-, 7.2.2.s
   H2O [cytosol] + ATP [cytosol] + Zn2+ [extracellular space] -> Phosphate [cytosol] + H+ [cytosol] + ADP [cytosol] + Zn2+ [cytosol]
   Genes: CP001820_1_1678 or CP001820_1_253 or CP001820_1_505 or CP001820_1_574

325. Zn2+-exporting ATPase, EC 3.6.3.5, 7.2.2.j
   H2O [cytosol] + ATP [cytosol] + Zn2+ [cytosol] -> Phosphate [cytosol] + H+ [cytosol] + ADP [cytosol] + Zn2+ [extracellular space]
   Genes: CP001820_1_1678 or CP001820_1_253 or CP001820_1_505 or CP001820_1_574

326. zinc (Zn+2) transport out via proton antiport (periplasm)
   Zn2+ [cytosol] + 2 H+ [extracellular space] <-> 2 H+ [cytosol] + Zn2+ [extracellular space]
   Genes: CP001820_1_8

327. ATP phosphohydrolase (polar-amino-acid-importing), EC 3.6.3.21
   H2O [cytosol] + ATP [cytosol] + L-Lysine [extracellular space] -> Phosphate [cytosol] + H+ [cytosol] + ADP [cytosol] + L-Lysine [cytosol]
   Genes: CP001820_1_305 or CP001820_1_798

328. L-lysine transport out via proton antiport reversible
   L-Lysine [cytosol] + H+ [extracellular space] -> H+ [cytosol] + L-Lysine [extracellular space]
   Genes: CP001820_1_1629 or CP001820_1_8

329. Lysine transporter
   L-Lysine [extracellular space] + H+ [extracellular space] <-> H+ [cytosol] + L-Lysine [cytosol]
   Genes: CP001820_1_1629 or CP001820_1_8

330. ATP phosphohydrolase (polar-amino-acid-importing), EC 3.6.3.21, 3.A.1.3.-
   H2O [cytosol] + ATP [cytosol] + L-Arginine [extracellular space] -> Phosphate [cytosol] + H+ [cytosol] + ADP [cytosol] + L-Arginine [cytosol]
   Genes: CP001820_1_305 or CP001820_1_798

331. Arginine symporter
   L-Arginine [extracellular space] + H+ [extracellular space] <-> H+ [cytosol] + L-Arginine [cytosol]
   Genes: CP001820_1_1629 or CP001820_1_8

332. L-arginine transport out via proton antiport (cytoplasm to periplasm)
   L-Arginine [cytosol] + H+ [extracellular space] -> H+ [cytosol] + L-Arginine [extracellular space]
   Genes: CP001820_1_1629 or CP001820_1_8

333. monosaccharide-transporting ATPase, EC 3.6.3.17
   H2O [cytosol] + ATP [cytosol] + D-Ribose [extracellular space] -> Phosphate [cytosol] + H+ [cytosol] + ADP [cytosol] + D-Ribose [cytosol]
   Genes: CP001820_1_106 or CP001820_1_107 or CP001820_1_108

334. D-ribose transport out via ABC system, EC 3.A.1.2.-
   H2O [cytosol] + ATP [cytosol] + D-Ribose [cytosol] -> Phosphate [cytosol] + H+ [cytosol] + ADP [cytosol] + D-Ribose [extracellular space]
   Genes: CP001820_1_106 or CP001820_1_107 or CP001820_1_108

335. nonpolar-amino-acid-transporting ATPase, EC 3.6.3.22
   H2O [cytosol] + ATP [cytosol] + L-Leucine [extracellular space] -> Phosphate [cytosol] + H+ [cytosol] + ADP [cytosol] + L-Leucine [cytosol]
   Genes: CP001820_1_668 or CP001820_1_669

336. L-leucine transport in via sodium symport
   L-Leucine [extracellular space] + Na+ [extracellular space] <-> L-Leucine [cytosol] + Na+ [cytosol]
   Genes: CP001820_1_8

337. Branched chain amino acid:H+ symporter (Leucine)
   L-Leucine [extracellular space] + H+ [extracellular space] <-> H+ [cytosol] + L-Leucine [cytosol]
   Genes: CP001820_1_8

338. L-leucine transport in via proton antiport (vacuolar)
   L-Leucine [cytosol] + H+ [extracellular space] -> H+ [cytosol] + L-Leucine [extracellular space]
   Genes: CP001820_1_8

339. ATP phosphohydrolase (polar-amino-acid-importing), EC 3.6.3.21
   H2O [cytosol] + ATP [cytosol] + L-Histidine [extracellular space] -> Phosphate [cytosol] + H+ [cytosol] + ADP [cytosol] + L-Histidine [cytosol]
   Genes: CP001820_1_1601 or CP001820_1_411

340. HISt2
   L-Histidine [extracellular space] + H+ [extracellular space] <-> H+ [cytosol] + L-Histidine [cytosol]
   Genes: CP001820_1_1629

341. L-histidine transport in via proton antiport (vacuolar)
   L-Histidine [cytosol] + H+ [extracellular space] -> H+ [cytosol] + L-Histidine [extracellular space]
   Genes: CP001820_1_1629

342. Cobalt-ABC transport
   H2O [cytosol] + ATP [cytosol] + Co2+ [extracellular space] -> Phosphate [cytosol] + H+ [cytosol] + ADP [cytosol] + Co2+ [cytosol]
   Genes: CP001820_1_1678 or CP001820_1_253 or CP001820_1_541 or CP001820_1_574 or CP001820_1_637 or CP001820_1_895

343. Cobalt (Co+2) ABC transporter (periplasm)
   H2O [cytosol] + ATP [cytosol] + Co2+ [cytosol] -> Phosphate [cytosol] + H+ [cytosol] + ADP [cytosol] + Co2+ [extracellular space]
   Genes: CP001820_1_1678 or CP001820_1_253 or CP001820_1_541 or CP001820_1_574 or CP001820_1_637 or CP001820_1_895

344. cobalt (Co+2) transport out via proton antiport (periplasm)
   Co2+ [cytosol] + 2 H+ [extracellular space] <-> 2 H+ [cytosol] + Co2+ [extracellular space]
   Genes: CP001820_1_8

345. ATP phosphohydrolase (polar-amino-acid-importing), EC 3.6.3.21
   H2O [cytosol] + ATP [cytosol] + L-Threonine [extracellular space] -> Phosphate [cytosol] + H+ [cytosol] + ADP [cytosol] + L-Threonine [cytosol]
   Genes: CP001820_1_305 or CP001820_1_666 or CP001820_1_668 or CP001820_1_798

346. THRt2
   L-Threonine [extracellular space] + H+ [extracellular space] <-> H+ [cytosol] + L-Threonine [cytosol]
   Genes: CP001820_1_1629

347. L-threonine efflux transport via proton antiport (periplasm)
   L-Threonine [cytosol] + H+ [extracellular space] -> H+ [cytosol] + L-Threonine [extracellular space]
   Genes: CP001820_1_1629

348. L-threonine  via sodium symport (periplasm)
   L-Threonine [extracellular space] + Na+ [extracellular space] <-> L-Threonine [cytosol] + Na+ [cytosol]
   Genes: CP001820_1_1629

349. transport of l-threonine [cytosol-extraorganism](secondary antiport)
   L-Threonine [cytosol] + H+ [extracellular space] <-> H+ [cytosol] + L-Threonine [periplasm]
   Genes: CP001820_1_1629

350. nickel transport via ABC system, EC 3.6.3.24, 7.2.2.i
   H2O [cytosol] + ATP [cytosol] + Ni2+ [extracellular space] -> Phosphate [cytosol] + H+ [cytosol] + ADP [cytosol] + Ni2+ [cytosol]
   Genes: CP001820_1_1678 or CP001820_1_253 or CP001820_1_541 or CP001820_1_574 or CP001820_1_895

351. Nickle (Ni+2) ABC transporter (periplasm)
   H2O [cytosol] + ATP [cytosol] + Ni2+ [cytosol] -> Phosphate [cytosol] + H+ [cytosol] + ADP [cytosol] + Ni2+ [extracellular space]
   Genes: CP001820_1_1678 or CP001820_1_253 or CP001820_1_541 or CP001820_1_574 or CP001820_1_895

352. nickle (Ni+2) transport out via proton antiport (periplasm)
   Ni2+ [cytosol] + 2 H+ [extracellular space] <-> 2 H+ [cytosol] + Ni2+ [extracellular space]
   Genes: CP001820_1_8

353. nonpolar-amino-acid-transporting ATPase, EC 3.6.3.22
   H2O [cytosol] + ATP [cytosol] + L-Isoleucine [extracellular space] -> Phosphate [cytosol] + H+ [cytosol] + ADP [cytosol] + L-Isoleucine [cytosol]
   Genes: CP001820_1_668 or CP001820_1_669

354. L-isoleucine transport in via sodium symport
   L-Isoleucine [extracellular space] + Na+ [extracellular space] <-> L-Isoleucine [cytosol] + Na+ [cytosol]
   Genes: CP001820_1_1594 or CP001820_1_8

355. Branched chain amino acid:H+ symporter (Isoleucine)
   L-Isoleucine [extracellular space] + H+ [extracellular space] <-> H+ [cytosol] + L-Isoleucine [cytosol]
   Genes: CP001820_1_1594 or CP001820_1_8

356. L-isoleucine transport in via proton antiport (vacuolar)
   L-Isoleucine [cytosol] + H+ [extracellular space] -> H+ [cytosol] + L-Isoleucine [extracellular space]
   Genes: CP001820_1_1594 or CP001820_1_8

357. nonpolar-amino-acid-transporting ATPase, EC 3.6.3.22
   H2O [cytosol] + ATP [cytosol] + L-Methionine [extracellular space] -> Phosphate [cytosol] + H+ [cytosol] + ADP [cytosol] + L-Methionine [cytosol]
   Genes: CP001820_1_1648 or CP001820_1_260 or CP001820_1_411 or CP001820_1_423

358. L-methionine transport out via proton antiport
   L-Methionine [cytosol] + H+ [extracellular space] -> H+ [cytosol] + L-Methionine [extracellular space]
   Genes: CP001820_1_8

359. L-methionine reversible transport via proton symport
   H+ [extracellular space] + L-Methionine [extracellular space] <-> H+ [cytosol] + L-Methionine [cytosol]
   Genes: CP001820_1_8

360. ATP phosphohydrolase (polar-amino-acid-importing), EC 3.6.3.21
   H2O [cytosol] + ATP [cytosol] + L-Cysteine [extracellular space] -> Phosphate [cytosol] + H+ [cytosol] + ADP [cytosol] + L-Cysteine [cytosol]
   Genes: CP001820_1_305 or CP001820_1_480 or CP001820_1_798

361. L-cysteine export via ABC system (cytoplasm to periplasm)
   H2O [cytosol] + ATP [cytosol] + L-Cysteine [cytosol] -> Phosphate [cytosol] + H+ [cytosol] + ADP [cytosol] + L-Cysteine [extracellular space]
   Genes: CP001820_1_305 or CP001820_1_480 or CP001820_1_798

362. L-cysteine reversible transport via proton symport
   H+ [extracellular space] + L-Cysteine [extracellular space] <-> H+ [cytosol] + L-Cysteine [cytosol]
   Genes: CP001820_1_10 or CP001820_1_1003 or CP001820_1_1629

363. L-asparagine transport in via proton symport
   H+ [extracellular space] + L-Asparagine [extracellular space] <-> H+ [cytosol] + L-Asparagine [cytosol]
   Genes: CP001820_1_1550 or CP001820_1_1629 or CP001820_1_237 or CP001820_1_722 or CP001820_1_8

364. L-asparagine transport in via proton antiport (vacuolar)
   L-Asparagine [cytosol] + H+ [extracellular space] -> H+ [cytosol] + L-Asparagine [extracellular space]
   Genes: CP001820_1_1550 or CP001820_1_1629 or CP001820_1_237 or CP001820_1_722 or CP001820_1_8

365. L-asparagine transport via ABC system (periplasm), EC 3.6.3.21
   H2O [cytosol] + ATP [cytosol] + L-Asparagine [extracellular space] -> Phosphate [cytosol] + H+ [cytosol] + ADP [cytosol] + L-Asparagine [cytosol]
   Genes: CP001820_1_305 or CP001820_1_798

366. calcium efflux  via ABC system, EC 3.6.3.-, 3.6.3.8, 7.2.2.h
   H2O [cytosol] + ATP [cytosol] + Ca2+ [cytosol] -> Phosphate [cytosol] + H+ [cytosol] + ADP [cytosol] + Ca2+ [extracellular space]
   Genes: CP001820_1_1678

367. calcium transport via ABC system, EC 3.6.3.-
   H2O [cytosol] + ATP [cytosol] + Ca2+ [extracellular space] -> Phosphate [cytosol] + H+ [cytosol] + ADP [cytosol] + Ca2+ [cytosol]
   Genes: CP001820_1_1678

368. calcium transport in/out via proton antiporter, EC 2.A.19.-.-
   2 H+ [extracellular space] + Ca2+ [cytosol] <-> 2 H+ [cytosol] + Ca2+ [extracellular space]

369. Cadmium-translocating P-type ATPase, EC 3.6.3.3, 3.6.3.46, 3.A.3.-.-
   H2O [cytosol] + ATP [cytosol] + Cd2+ [cytosol] -> Phosphate [cytosol] + H+ [cytosol] + ADP [cytosol] + Cd2+ [extracellular space]
   Genes: CP001820_1_1678 or CP001820_1_253 or CP001820_1_574 or CP001820_1_637

370. cadmium (Cd+2) transport out via proton antiport (periplasm)
   H+ [extracellular space] + Cd2+ [cytosol] <-> H+ [cytosol] + Cd2+ [extracellular space]

371. cadmium transport in via ABC system
   H2O [cytosol] + ATP [cytosol] + Cd2+ [extracellular space] -> Phosphate [cytosol] + H+ [cytosol] + ADP [cytosol] + Cd2+ [cytosol]
   Genes: CP001820_1_1678 or CP001820_1_253 or CP001820_1_574 or CP001820_1_637

372. Copper-transporting ATPase, EC 3.6.3.-, 3.6.3.4, 3.A.3.-.-
   H2O [cytosol] + ATP [cytosol] + Cu2+ [cytosol] -> Phosphate [cytosol] + H+ [cytosol] + ADP [cytosol] + Cu2+ [extracellular space]
   Genes: CP001820_1_1678 or CP001820_1_253 or CP001820_1_574 or CP001820_1_637

373. copper transport out via proton antiport
   H+ [extracellular space] + Cu2+ [cytosol] <-> H+ [cytosol] + Cu2+ [extracellular space]
   Genes: CP001820_1_10 or CP001820_1_8

374. Copper transport via ABC system
   H2O [cytosol] + ATP [cytosol] + Cu2+ [extracellular space] -> Phosphate [cytosol] + H+ [cytosol] + ADP [cytosol] + Cu2+ [cytosol]
   Genes: CP001820_1_1678 or CP001820_1_253 or CP001820_1_574 or CP001820_1_637

375. nitrite transport in via proton symport, reversible
   H+ [extracellular space] + Nitrite [extracellular space] <-> H+ [cytosol] + Nitrite [cytosol]
   Genes: CP001820_1_221

376. nitrite transport out via proton antiport
   H+ [extracellular space] + Nitrite [cytosol] -> H+ [cytosol] + Nitrite [extracellular space]
   Genes: CP001820_1_221

377. Ammonia:ferredoxin oxidoreductase, EC 1.7.7.1
   8 H+ + Nitrite + 6 Reducedferredoxin -> 2 H2O + NH3 + 6 Oxidizedferredoxin  (cytosol)

378. Transport of succinate, extracellular, EC 2.A.56.-.-
   2 H+ [extracellular space] + Succinate [extracellular space] <-> 2 H+ [cytosol] + Succinate [cytosol]
   Genes: CP001820_1_1404 or CP001820_1_237 or CP001820_1_264 or CP001820_1_722 or CP001820_1_845

379. succinate transport out via proton antiport (periplasm)
   Succinate [cytosol] + H+ [extracellular space] -> H+ [cytosol] + Succinate [extracellular space]
   Genes: CP001820_1_1404 or CP001820_1_237 or CP001820_1_264 or CP001820_1_722 or CP001820_1_845

380. Succinate transport via ABC system
   H2O [cytosol] + ATP [cytosol] + Succinate [extracellular space] -> Phosphate [cytosol] + H+ [cytosol] + ADP [cytosol] + Succinate [cytosol]
   Genes: CP001820_1_1705 or CP001820_1_1707